Lactobacillus gasseri strain 497_LGAS (Tjmoutinho/Lactobacillus), a genome-scale metabolic model of Lactobacillus gasseri: subsystems with one or two reactions
The model file names no subsystems; reactions are grouped by the subsystem or pathway that their identifiers have in BiGG, VMH, KEGG or MetaCyc, so a group may be only a fragment of its pathway.

Limonene and pinene degradation
- H2O + NAD + trans-2-Methyl-5-isopropylhexa-2,5-dienal <=> NADH + 2 H+ + trans-2-Methyl-5-isopropylhexa-2,5-dienoic acid in the cytosol. trans-2-Methyl-5-isopropylhexa-2,5-dienal dehydrogenase (EC 1.2.1.-), encoded by 1596__SBML_DOTSBML_DOT__peg.488.
- H2O + NAD + cis-2-Methyl-5-isopropylhexa-2,5-dienal <=> NADH + 2 H+ + cis-2-Methyl-5-isopropylhexa-2,5-dienoic acid in the cytosol. cis-2-Methyl-5-isopropylhexa-2,5-dienal dehydrogenase (EC 1.2.1.-), encoded by 1596__SBML_DOTSBML_DOT__peg.488.

S-adenosyl-L-methionine cycle I
- S-Ribosylhomocysteine => Homocysteine + 4-5-dihydroxy-2-3-pentanedione in the cytosol. S-ribosylhomocysteine lyase (EC 4.4.1.21), encoded by 1596__SBML_DOTSBML_DOT__peg.1097.

Methane metabolism
- ATP + D-fructose-6-phosphate <=> ADP + H+ + D-fructose-1,6-bisphosphate in the cytosol. ATP:D-fructose-6-phosphate 1-phosphotransferase (EC 2.7.1.11), encoded by 1596__SBML_DOTSBML_DOT__peg.174 or (1596__SBML_DOTSBML_DOT__peg.1045 or 1596__SBML_DOTSBML_DOT__peg.1046).
- D-fructose-1,6-bisphosphate <=> Glycerone-phosphate + Glyceraldehyde3-phosphate in the cytosol. D-fructose-1,6-bisphosphate D-glyceraldehyde-3-phosphate-lyase (glycerone-phosphate-forming) (EC 4.1.2.13), encoded by 1596__SBML_DOTSBML_DOT__peg.1125.

Citrate cycle (TCA cycle)
- ATP + CoA + Citrate <=> ADP + Phosphate + Acetyl-CoA + Oxaloacetate in the cytosol. acetyl-CoA:oxaloacetate C-acetyltransferase [(pro-S)-carboxymethyl-forming, ADP-phosphorylating] (EC 2.3.3.8), encoded by 1596__SBML_DOTSBML_DOT__peg.1987.
- L-Malate <=> H2O + Fumarate in the cytosol. (S)-malate hydro-lyase (fumarate-forming) (EC 4.2.1.2), encoded by 1596__SBML_DOTSBML_DOT__peg.109.

superpathway of (Kdo)2-lipid A biosynthesis
- D-Arabinose5-phosphate <=> D-Ribulose5-phosphate in the cytosol. D-arabinose-5-phosphate aldose-ketose-isomerase (EC 5.3.1.13), encoded by 1596__SBML_DOTSBML_DOT__peg.241.

(aminomethyl)phosphonate degradation
- H2O + PPi => 2 Phosphate + H+ in the cytosol. diphosphate phosphohydrolase (EC 3.6.1.1), encoded by 1596__SBML_DOTSBML_DOT__peg.586.

beta-Alanine metabolism
- H2O + N-Acetyl-beta-alanine <=> Acetate + beta-Alanine in the cytosol. N-Acetyl-beta-alanine amidohydrolase (EC 3.5.1.21), encoded by 1596__SBML_DOTSBML_DOT__peg.1738.

Phosphonate and phosphinate metabolism
- CTP + Ciliatine <=> PPi + H+ + CMPciliatine in the cytosol. CTP:ethanolamine-phosphate cytidylyltransferase (EC 2.7.7.14), encoded by 1596__SBML_DOTSBML_DOT__peg.1441.

Ascorbate and aldarate metabolism
- D-Mucic acid => H2O + 5-Dehydro-4-deoxy-D-glucarate in the cytosol. galactarate hydro-lyase (5-dehydro-4-deoxy-D-glucarate-forming) (EC 4.2.1.42), encoded by 1596__SBML_DOTSBML_DOT__peg.685.
- Phosphate + H+ + GDP-L-galactose <=> GDP + L-Galactose 1-phosphate in the cytosol. rxn07493 (EC 2.7.7.-, 2.7.7.69), encoded by 1596__SBML_DOTSBML_DOT__peg.12.

Taurine and hypotaurine metabolism
- ATP + Acetate <=> ADP + Acetylphosphate in the cytosol. ATP:acetate phosphotransferase (EC 2.7.2.1, 2.7.2.15), encoded by 1596__SBML_DOTSBML_DOT__peg.1990 or 1596__SBML_DOTSBML_DOT__peg.726.
- Phosphate + Acetyl-CoA <=> CoA + Acetylphosphate in the cytosol. acetyl-CoA:phosphate acetyltransferase (EC 2.3.1.8), encoded by 1596__SBML_DOTSBML_DOT__peg.2020.

2-deoxy-D-glucose 6-phosphate degradation
- NAD + 2-Deoxy-D-gluconate <=> NADH + H+ + 3-Dehydro-2-deoxy-D-gluconate in the cytosol. 2-deoxy-D-gluconate 3-dehydrogenase (EC 1.1.1.125), encoded by 1596__SBML_DOTSBML_DOT__peg.240.

pyruvate fermentation to opines
- H2O + NAD + beta-Alanopine <=> NADH + Pyruvate + H+ + beta-Alanine in the cytosol. N-(D-1-carboxyethyl)-beta-alanine:NAD+ oxidoreductase (beta-alanine-forming) (EC 1.5.1.26), encoded by 1596__SBML_DOTSBML_DOT__peg.94.

Phenylalanine metabolism
- NAD + CoA + Acetaldehyde <=> NADH + Acetyl-CoA + H+ in the cytosol. acetaldehyde:NAD+ oxidoreductase (CoA-acetylating) (EC 1.2.1.10), encoded by 1596__SBML_DOTSBML_DOT__peg.1623.
- L-Phenylalanine + H+ => CO2 + Phenethylamine in the cytosol. L-phenylalanine carboxy-lyase (phenylethylamine-forming) (EC 4.1.1.28, 4.1.1.53), encoded by 1596__SBML_DOTSBML_DOT__peg.473.

Fatty Acid Degradation
- 2 Acetyl-CoA <=> CoA + Acetoacetyl-CoA in the cytosol. Acetyl-CoA:acetyl-CoA C-acetyltransferase (EC 2.3.1.9), encoded by 1596__SBML_DOTSBML_DOT__peg.1471 or 1596__SBML_DOTSBML_DOT__peg.1471.
- NAD + 1-Alcohol <=> NADH + H+ + RCHO in the cytosol. primary_alcohol:NAD+ oxidoreductase (EC 1.1.1.1, 1.1.1.71), encoded by 1596__SBML_DOTSBML_DOT__peg.1623 or 1596__SBML_DOTSBML_DOT__peg.767.

L-proline biosynthesis II (from arginine)
- H2O + 2 H+ + Citrulline <=> CO2 + NH3 + Ornithine in the cytosol. L-Citrulline N5-carbamoyldihydrolase (EC 3.5.1.20), encoded by 1596__SBML_DOTSBML_DOT__peg.102 or 1596__SBML_DOTSBML_DOT__peg.1798 or 1596__SBML_DOTSBML_DOT__peg.625.

poly(ribitol phosphate) wall teichoic acid biosynthesis I (B. subtilis)
- UDP-N-acetyl-D-mannosamine + Undecaprenyl diphospho N-acetyl-glucosamine <=> UDP + N-Acetyl-beta-D-mannosaminyl-1,4-N-acetyl-D- glucosaminyldiphosphoundecaprenol in the cytosol. UDP-N-acetyl-D-mannosamine:N-acetyl-beta-D-glucosaminyldiphosphoundecaprenol beta-1,4-N-acetylmannosaminyltransferase (EC 2.4.1.187), encoded by 1596__SBML_DOTSBML_DOT__peg.1913.

Steroid biosynthesis
- S-Adenosyl-L-methionine + Cycloartenol <=> S-Adenosyl-homocysteine + H+ + 24-Methylenecycloartanol in the cytosol. rxn07312 (EC 2.1.1.41), encoded by 1596__SBML_DOTSBML_DOT__peg.93.
- S-Adenosyl-L-methionine + Zymosterol <=> S-Adenosyl-homocysteine + H+ + Fecosterol in the cytosol. S-Adenosyl-L-methionine:zymosterol C-methyltransferase (EC 2.1.1.41), encoded by 1596__SBML_DOTSBML_DOT__peg.93.

fructan biosynthesis
- 2 Sucrose <=> D-Glucose + 1F-beta-D-Fructosylsucrose in the cytosol. sucrose:sucrose 1'-beta-D-fructosyltransferase (EC 2.4.1.99), encoded by 1596__SBML_DOTSBML_DOT__peg.679.

glycerol degradation I
- Glycerol [cytosol] <=> Glycerol [extracellular]. glycerol transport in/out via diffusion reversible, encoded by 1596__SBML_DOTSBML_DOT__peg.1112.

citrate lyase activation
- ATP + Dephospho-CoA <=> Adenine + 2'-(5''-triphosphoribosyl)-3'-dephospho-CoA in the cytosol. ATP:3'-dephospho-CoA 5-triphosphoribosyltransferase (EC 2.4.2.52, 2.7.8.25), encoded by 1596__SBML_DOTSBML_DOT__peg.1969.

Inositol phosphate metabolism
- ATP + Inositol 1,3,4,6-tetrakisphosphate <=> ADP + Inositol 1,3,4,5,6-pentakisphosphate in the cytosol. ATP:1D-myo-inositol-1,3,4,6-tetrakisphosphate 5-phosphotransferase (EC 2.7.1.140), encoded by 1596__SBML_DOTSBML_DOT__peg.1704.

Clavulanic acid biosynthesis
- L-Arginine + Glyceraldehyde3-phosphate <=> Phosphate + H+ + L-N2-(2-Carboxyethyl)arginine in the cytosol. rxn03762 (EC 2.5.1.66), encoded by 1596__SBML_DOTSBML_DOT__peg.790.

Riboflavin metabolism
- ATP + Riboflavin <=> ADP + FMN + H+ in the cytosol. ATP:riboflavin 5'-phosphotransferase (EC 2.7.1.26), encoded by 1596__SBML_DOTSBML_DOT__peg.80 and 1596__SBML_DOTSBML_DOT__peg.80.
- ATP + FMN => PPi + FAD in the cytosol. ATP:FMN adenylyltransferase (EC 2.7.7.2), encoded by 1596__SBML_DOTSBML_DOT__peg.80 and 1596__SBML_DOTSBML_DOT__peg.80.

Synthesis and degradation of ketone bodies
- H2O + Acetyl-CoA + Acetoacetyl-CoA => CoA + H+ + HMG-CoA in the cytosol. acetyl-CoA:acetoacetyl-CoA C-acetyltransferase (thioester-hydrolysing, carboxymethyl-forming) (EC 2.3.3.10, 4.1.3.5), encoded by 1596__SBML_DOTSBML_DOT__peg.1473.

Ether lipid metabolism
- CMP + 2 H+ + Plasmenylethanolamine <=> CDPethanolamine + 1-Alkenyl-2-acylglycerol in the cytosol. rxn07261 (EC 2.7.8.1), encoded by 1596__SBML_DOTSBML_DOT__peg.1928.
- CDPethanolamine + 1-Alkyl-2-acylglycerol <=> CMP + 2 H+ + 1-Alkyl-2-acylglycerophosphoethanolamine in the cytosol. CDPethanolamine:1-alkyl-2-acylglycerol ethanolaminephosphotransferase (EC 2.7.8.1), encoded by 1596__SBML_DOTSBML_DOT__peg.1928.

succinoglycan biosynthesis
- UDP-galactose + Undecaprenylphosphate <=> UMP + alpha-D-Galactosyl-diphosphoundecaprenol in the cytosol. UDP galactose:undecaprenyl-phosphate galactose phosphotransferase (EC 2.7.8.6), encoded by 1596__SBML_DOTSBML_DOT__peg.1579.

Polycyclic aromatic hydrocarbon degradation
- H2O + NAD + 1-Hydroxy-2-naphthaldehyde <=> NADH + 2 H+ + 1-Hydroxy-2-naphthoate in the cytosol. rxn03921 (EC 1.2.1.-), encoded by 1596__SBML_DOTSBML_DOT__peg.488.
- H2O + NAD + o-Formylbenzoic acid <=> NADH + 2 H+ + Phthalate in the cytosol. 2-formylbenzoate:NAD+ oxidoreductase (EC 1.2.1.78), encoded by 1596__SBML_DOTSBML_DOT__peg.488.

Lysine degradation
- 2-Oxo-6-aminocaproate => H2O + H+ + delta1-Piperideine-2-carboxylate in the cytosol. 6-Amino-2-oxohexanoate cyclation, no gene assigned.

Chloroalkane and chloroalkene degradation
- NAD + trans-3-Chloro-2-propene-1-ol <=> NADH + H+ + 3-Chloroallyl aldehyde in the cytosol. trans-3-Chloro-2-propene-1-ol:NAD+ oxidoreductase (EC 1.1.1.1), encoded by 1596__SBML_DOTSBML_DOT__peg.1623 or 1596__SBML_DOTSBML_DOT__peg.767.
- NAD + cis-3-Chloro-2-propene-1-ol <=> NADH + H+ + cis-3-Chloroallyl aldehyde in the cytosol. cis-3-Chloro-2-propene-1-ol:NAD+ oxidoreductase (EC 1.1.1.1), encoded by 1596__SBML_DOTSBML_DOT__peg.1623 or 1596__SBML_DOTSBML_DOT__peg.767.

Flavone and flavonol biosynthesis
- S-Adenosyl-L-methionine + Apigenin <=> S-Adenosyl-homocysteine + H+ + Acacetin in the cytosol. S-Adenosyl-L-methionine:5,7,4'-trihydroxyflavone 4'-O-methyltransferase (EC 2.1.1.75), encoded by 1596__SBML_DOTSBML_DOT__peg.61.

Butanoate metabolism
- ACTN <=> (S)-Acetoin in the cytosol. (R)-Acetoin racemase (EC 5.1.2.4), encoded by 1596__SBML_DOTSBML_DOT__peg.29.

rubber biosynthesis
- Isopentenyldiphosphate + Farnesyldiphosphate => PPi + H+ + trans,trans,cis-Geranylgeranyl diphosphate in the cytosol. Farnesyl diphosphate:Isopentenyl diphosphate farnesyl cistransferase (EC 2.5.1.-), encoded by 1596__SBML_DOTSBML_DOT__peg.68.

Nitrogen metabolism
- H2O + NADP + Nitrite <=> NADPH + H+ + Nitrate in the cytosol. nitrite:NADP+ oxidoreductase (EC 1.7.1.2, 1.7.1.3), encoded by 1596__SBML_DOTSBML_DOT__peg.2033 or 1596__SBML_DOTSBML_DOT__peg.2034.

sophoraflavanone G biosynthesis
- DMAPP + Leachianone G <=> PPi + H+ + Sophoraflavanone G in the cytosol. dimethylallyl-diphosphate:leachianone-G 2''-dimethylallyltransferase (EC 2.5.1.71), encoded by 1596__SBML_DOTSBML_DOT__peg.1465.

heterolactic fermentation
- NAD + 6-Phospho-D-gluconate <=> NADH + CO2 + D-Ribulose5-phosphate in the cytosol. rxn11040 (EC 1.1.1.343, 1.1.1.44), encoded by 1596__SBML_DOTSBML_DOT__peg.1150.

ATP biosynthesis
- ADP [cytosol] + Phosphate [cytosol] + 4 H+ [extracellular] <=> H2O [cytosol] + ATP [cytosol] + 3 H+ [cytosol]. F(1)-ATPase (EC 3.6.3.14, 7.1.2.2), encoded by 1596__SBML_DOTSBML_DOT__peg.1961 and 1596__SBML_DOTSBML_DOT__peg.1962 and 1596__SBML_DOTSBML_DOT__peg.1963 and 1596__SBML_DOTSBML_DOT__peg.1964.

D-Alanine metabolism
- L-Alanine <=> D-Alanine in the cytosol. alanine racemase (EC 5.1.1.1), encoded by 1596__SBML_DOTSBML_DOT__peg.1207 or 1596__SBML_DOTSBML_DOT__peg.946.
- ATP + 2 D-Alanine => ADP + Phosphate + H+ + Ala-Ala in the cytosol. D-AlanineD-Alanine ligase (ADP-forming) (EC 6.3.2.4), no gene assigned.

Lipopolysaccharide biosynthesis
- CTP + KDO => PPi + H+ + CMP-KDO in the cytosol. CTP:3-deoxy-D-manno-octulosonate cytidylyltransferase (EC 2.7.7.38), encoded by 1596__SBML_DOTSBML_DOT__peg.69.

superpathway of methylglyoxal degradation
- D-Lactate + Ubiquinone-8 => Pyruvate + Ubiquinol-8 in the cytosol. D-lactate dehydrogenase (EC 1.1.-.-, 1.1.2.4, 1.1.5.-), encoded by 1596__SBML_DOTSBML_DOT__peg.1807.

aerobic respiration I (cytochrome c)
- NADH + H+ + Ubiquinone-8 => NAD + Ubiquinol-8 in the cytosol. dihydronicotinamide adenine dinucleotide-coenzyme Q reductase (EC 1.6.5.2, 1.6.5.3, 1.6.5.9), encoded by 1596__SBML_DOTSBML_DOT__peg.507.

dibenzothiophene desulfurization
- H2O + 2'-Hydroxybiphenyl-2-sulfinate <=> Sulfite + 2-Biphenylol in the cytosol. 2'-hydroxybiphenyl-2-sulfinate sulfohydrolase (EC 3.13.1.3), encoded by 1596__SBML_DOTSBML_DOT__peg.803.

lactose degradation II
- H2O + 3-Ketolactose <=> beta-D-Glucose + 3-Keto-beta-D-galactose in the cytosol. 3-Ketolactose galactohydrolase (EC 3.2.1.23), encoded by 1596__SBML_DOTSBML_DOT__peg.1834.

Glyoxylate and dicarboxylate metabolism
- 4-Hydroxy-2-oxoglutarate <=> Pyruvate + Glyoxalate in the cytosol. 4-hydroxy-2-oxoglutarate glyoxylate-lyase (pyruvate-forming) (EC 4.1.3.16, 4.1.3.42), encoded by (1596__SBML_DOTSBML_DOT__peg.238 and 1596__SBML_DOTSBML_DOT__peg.238) or 1596__SBML_DOTSBML_DOT__peg.238.
- H+ + Hydroxypyruvate <=> CO2 + Glycolaldehyde in the cytosol. hydroxypyruvate carboxy-lyase (glycolaldehyde-forming) (EC 4.1.1.40), encoded by 1596__SBML_DOTSBML_DOT__peg.1621.

Carotenoid biosynthesis
- Violaxanthin <=> Neoxanthin in the cytosol. violaxanthin-neoxanthin isomerase (epoxide-opening) (EC 5.3.99.9), encoded by 1596__SBML_DOTSBML_DOT__peg.1274 or 1596__SBML_DOTSBML_DOT__peg.1682.
- 9'-cis-Neoxanthin <=> 9-cis-Violaxanthin in the cytosol. violaxanthin-neoxanthin isomerase (epoxide-opening) (EC 5.3.99.9), encoded by 1596__SBML_DOTSBML_DOT__peg.1274 or 1596__SBML_DOTSBML_DOT__peg.1682.

Cyanoamino acid metabolism
- (Z)-Phenylacetaldehyde oxime <=> H2O + Benzyl cyanide in the cytosol. (Z)-phenylacetaldehyde-oxime hydro-lyase (EC 4.99.1.7), encoded by 1596__SBML_DOTSBML_DOT__peg.1207.

ophiobolin F biosynthesis
- Isopentenyldiphosphate + Geranylgeranyl diphosphate => PPi + H+ + pendp in the cytosol. geranylgeranyl-diphosphate:isopentenyl-diphosphate transtransferase (EC 2.5.1.81), encoded by 1596__SBML_DOTSBML_DOT__peg.1296.

Metabolism of xenobiotics by cytochrome P450
- NADH + H+ + Chloral hydrate <=> H2O + NAD + Trichloroethanol in the cytosol. Trichloroethanol:NAD+ oxidoreductase (EC 1.1.1.1), encoded by 1596__SBML_DOTSBML_DOT__peg.1623 or 1596__SBML_DOTSBML_DOT__peg.767.

Glycosphingolipid biosynthesis - ganglio series
- CMP-N-acetylneuraminate + GM3 <=> CMP + H+ + GD3 in the cytosol. CMP-N-acetylneuraminate:alpha-N-acetylneuraminyl-2,3-beta-D-galactoside alpha-2,8-N-acetylneuraminyltransferase (EC 2.4.99.8), encoded by 1596__SBML_DOTSBML_DOT__peg.17.
- H2O + GM1 <=> Galactose + GM2 in the cytosol. D-Galactosyl-N-acetyl-D-galactosaminyl-(N-acetylneuraminyl)-D- galactosyl-D-glucosylceramide galactohydrolase (EC 3.2.1.23), encoded by 1596__SBML_DOTSBML_DOT__peg.1834.

Benzoate degradation
- H+ + 4-Carboxymuconolactone => CO2 + 3-oxoadipate-enol-lactone in the cytosol. 4-Carboxymuconolactone carboxy-lyase (EC 4.1.1.44), encoded by 1596__SBML_DOTSBML_DOT__peg.1621.
- H2O + NAD + CO2 + Quinol => NADH + O2 + 2 H+ + 4-Hydroxybenzoate in the cytosol. 4-hydroxybenzoate,NADH:oxygen oxidoreductase (1-hydroxylating, decarboxylating) (EC 1.14.13.64), no gene assigned.

L-lysine biosynthesis V
- NADPH + H+ + N2-Acetyl-L-aminoadipyl-delta-phosphate => NADP + Phosphate + N2-Acetyl-L-aminoadipate semialdehyde in the cytosol. rxn04658 (EC 1.2.1.-), encoded by 1596__SBML_DOTSBML_DOT__peg.488.

Glycerolipid metabolism
- NAD + Glycerol <=> NADH + H+ + D-Glyceraldehyde in the cytosol. Glycerol:NAD+ oxidoreductase (EC 1.1.1.-, 1.1.1.1, 1.1.1.21), encoded by 1596__SBML_DOTSBML_DOT__peg.1623 or 1596__SBML_DOTSBML_DOT__peg.767.

Drug metabolism - other enzymes
- H2O + H+ + 5'-Deoxy-5-fluorocytidine <=> NH3 + Doxifluridine in the cytosol. 5'-deoxy-5-fluorocytidine aminohydrolase (EC 3.5.4.5), encoded by 1596__SBML_DOTSBML_DOT__peg.14.

C5-Branched dibasic acid metabolism
- CO2 + 2-Oxobutyrate <=> H+ + Methyloxaloacetate in the cytosol. methyloxaloacetate carboxy-lyase (2-oxobutanoate-forming) (EC 4.1.1.3), encoded by 1596__SBML_DOTSBML_DOT__peg.555.
- L-Citramalyl-CoA <=> H2O + Itaconyl-CoA in the cytosol. (3S)-citramalyl-CoA hydro-lyase (itaconyl-CoA-forming) (EC 4.2.1.56), encoded by 1596__SBML_DOTSBML_DOT__peg.636.

sedoheptulose bisphosphate bypass
- ATP + Sedoheptulose7-phosphate <=> ADP + H+ + Sedoheptulose 1,7-bisphosphate in the cytosol. ATP:Sedoheptulose 7-phosphate 1-phosphotransferase (EC 2.7.1.11), encoded by 1596__SBML_DOTSBML_DOT__peg.174 or (1596__SBML_DOTSBML_DOT__peg.1045 or 1596__SBML_DOTSBML_DOT__peg.1046).

pentose phosphate pathway (oxidative branch) I
- NADP + D-glucose-6-phosphate <=> NADPH + H+ + 6-phospho-D-glucono-1-5-lactone in the cytosol. D-glucose-6-phosphate:NADP+ 1-oxidoreductase (EC 1.1.1.363, 1.1.1.49), encoded by 1596__SBML_DOTSBML_DOT__peg.712.

superpathway of pentose and pentitol degradation
- D-Arabinonate <=> H2O + 2-Dehydro-3-deoxy-D-xylonate in the cytosol. D-Arabinonate hydro-lyase (EC 4.2.1.5), encoded by 1596__SBML_DOTSBML_DOT__peg.1494 or 1596__SBML_DOTSBML_DOT__peg.1888.

heptadecane biosynthesis
- ATP + ocdca + ACP => PPi + AMP + 2 H+ + Octadecanoyl-ACP in the cytosol. stearate-[acyl-carrier-protein] ligase (EC 6.2.1.20), no gene assigned.

enterobacterial common antigen biosynthesis
- UDP-N-acetylglucosamine + Undecaprenylphosphate => UMP + Undecaprenyl diphospho N-acetyl-glucosamine in the cytosol. UDP-N-acetyl-D-glucosamine:undecaprenyl-phosphate N-acetyl-D-glucosamine phosphotransferase (EC 2.7.8.33), no gene assigned.

L-leucine degradation I
- NAD + CoA + 4MOP => NADH + CO2 + Isovaleryl-CoA in the cytosol. 4-methyl-2-oxopentanoate:NAD+ oxidoreductase (CoA-mehtylpropanoylating) (EC 1.2.1.25), no gene assigned.

glycine betaine biosynthesis IV (from glycine)
- S-Adenosyl-homocysteine + H+ + BET => S-Adenosyl-L-methionine + Dimethylglycine in the cytosol. S-adenosyl-L-methionine:N,N-dimethylglycine N-methyltransferase (EC 2.1.1.-, 2.1.1.157, 2.1.1.161), no gene assigned.
- S-Adenosyl-homocysteine + H+ + Dimethylglycine => S-Adenosyl-L-methionine + Sarcosine in the cytosol. S-adenosyl-L-methionine:sarcosine N-methyltransferase (EC 2.1.1.-, 2.1.1.156, 2.1.1.157), no gene assigned.

Fatty acid biosynthesis
- CoA + CO2 + Acetoacetyl-ACP => Acetyl-CoA + Malonyl-acyl-carrierprotein- in the cytosol. FabH (EC 2.3.1.180), no gene assigned.

L-isoleucine degradation I
- NAD + CoA + 3MOP => NADH + CO2 + 2-Methylbutyryl-CoA in the cytosol. (S)-3-methyl-2-oxopentanoate:NAD+ 2-oxidoreductase (CoA-methylbutanoylating) (EC 1.2.1.-, 1.2.1.25), no gene assigned.